Folate Metabolism in Methanosarcina acetivorans C2A
Subsystem of OptFlux repository model iMB745, a genome-scale metabolic model of Methanosarcina acetivorans C2A. It holds 7 reactions and 3 genes.
The model file names no subsystems; reactions are grouped by the subsystem or pathway that their identifiers have in BiGG, VMH, KEGG or MetaCyc, so a group may be only a fragment of its pathway.

reaction | equation | compartment | EC | gene rule | PMID
Alkaline phosphatase  Dihydroneopterin | ahdt + 3 h2o -> dhnpt + 2 h + 3 pi | cytoplasm | 3.1.3.1 | MA_RS22765 [MA4354] | -
DHNPA2 | dhnpt -> 6hmhpt + gcald + h | cytoplasm | - | - | -
Folate reductase | fol + 2 h + nadph -> dhf + nadp | cytoplasm | 1.5.1.3 | - | -
Methylenetetrahydrofolate dehydrogenase  NAD | mlthf + nad <-> h + methf + nadh | cytoplasm | 1.5.1.15 | MA_RS18390 [MA3519] | -
Methenyltetrahydrofolate cyclohydrolase | h2o + methf <-> 10fthf | cytoplasm | 1.5.1.15, 3.5.4.9 | MA_RS18390 [MA3519] | -
5,10-methylenetetrahydrofolate reductase (NADH) | h + mlthf + nadh -> 5mthf + nad | cytoplasm | 1.5.1.20 | MA_RS18370 [MA3514] | -
5 10 methylenetetrahydrofolatereductase  NADPH | h + mlthf + nadph -> 5mthf + nadp | cytoplasm | 1.5.1.20 | MA_RS18370 [MA3514] | -

Genes: MA_RS22765, MA_RS18390, MA_RS18370